One subsystem of Mada85 (Talon-Jost/SynCom), a genome-scale metabolic model of an organism or community that the file does not name: 46 reactions and 16 genes.

1. Ethanol:NAD+ oxidoreductase, EC 1.1.1.1
   NAD + Ethanol <=> H+ + NADH + Acetaldehyde  (cytosol)
   Genes: gnl_DSMZ_unitig_0_quiver_consensus_2972140_2971001

2. Acetaldehyde:NAD+ oxidoreductase, EC 1.2.1.5
   H2O + NAD + Acetaldehyde => 2 H+ + NADH + Acetate  (cytosol)
   Genes: gnl_DSMZ_unitig_0_quiver_consensus_1029169_1030602 or gnl_DSMZ_unitig_0_quiver_consensus_1041506_1042924 or gnl_DSMZ_unitig_0_quiver_consensus_1611197_1609722 or gnl_DSMZ_unitig_0_quiver_consensus_2522847_2521372 or gnl_DSMZ_unitig_0_quiver_consensus_2972428_2973930 or gnl_DSMZ_unitig_0_quiver_consensus_3159363_3157924

3. Acetaldehyde:NADP+ oxidoreductase, EC 1.2.1.4
   H2O + NADP + Acetaldehyde => 2 H+ + NADPH + Acetate  (cytosol)
   Genes: gnl_DSMZ_unitig_0_quiver_consensus_1029169_1030602 or gnl_DSMZ_unitig_0_quiver_consensus_1041464_1042942 or gnl_DSMZ_unitig_0_quiver_consensus_1611197_1609722 or gnl_DSMZ_unitig_0_quiver_consensus_2522847_2521372 or gnl_DSMZ_unitig_0_quiver_consensus_2972428_2973930 or gnl_DSMZ_unitig_0_quiver_consensus_3159363_3157924

4. 3-aminopropanal:NAD+ oxidoreductase, EC 1.2.1.19, 1.5.1.35
   2 H+ + NADH + beta-Alanine <=> H2O + NAD + 3-Aminopropanal  (cytosol)
   Genes: gnl_DSMZ_unitig_0_quiver_consensus_1029175_1030575 or gnl_DSMZ_unitig_0_quiver_consensus_1041506_1042924 or gnl_DSMZ_unitig_0_quiver_consensus_1611197_1609722 or gnl_DSMZ_unitig_0_quiver_consensus_2522847_2521372 or gnl_DSMZ_unitig_0_quiver_consensus_2972428_2973930 or gnl_DSMZ_unitig_0_quiver_consensus_3159363_3157924

5. Glycerol:NAD+ oxidoreductase, EC 1.1.1.21, 1.1.1.139
   NAD + Glycerol <=> H+ + NADH + D-Glyceraldehyde  (cytosol)
   Genes: gnl_DSMZ_unitig_0_quiver_consensus_2972140_2971001 or gnl_DSMZ_unitig_0_quiver_consensus_3103275_3102448 or gnl_DSMZ_unitig_0_quiver_consensus_3231170_3232030

6. Retinol:NAD+ oxidoreductase, EC 1.1.1.1
   NAD + Retinol <=> H+ + NADH + Retinal  (cytosol)
   Genes: gnl_DSMZ_unitig_0_quiver_consensus_2972140_2971001

7. Propane-1,3-diol:NAD+ 1-oxidoreductase, EC 1.1.1.202
   H+ + NADH + Propanal <=> NAD + Optal  (cytosol)
   Genes: gnl_DSMZ_unitig_0_quiver_consensus_2963913_2965154 or gnl_DSMZ_unitig_0_quiver_consensus_2972140_2971001

8. Phenylethylalcohol:NAD+ oxidoreductase, EC 1.1.1.1
   NAD + 2-phenylethanol <=> H+ + NADH + alpha-Tolualdehyde  (cytosol)
   Genes: gnl_DSMZ_unitig_0_quiver_consensus_2972140_2971001

9. Phenylacetaldehyde:NAD+ oxidoreductase, EC 1.2.1.5
   H2O + NAD + alpha-Tolualdehyde <=> H+ + NADH + PACT  (cytosol)
   Genes: gnl_DSMZ_unitig_0_quiver_consensus_1029145_1030572 or gnl_DSMZ_unitig_0_quiver_consensus_1041515_1042930 or gnl_DSMZ_unitig_0_quiver_consensus_1611197_1609722 or gnl_DSMZ_unitig_0_quiver_consensus_2522823_2521333 or gnl_DSMZ_unitig_0_quiver_consensus_2972428_2973930 or gnl_DSMZ_unitig_0_quiver_consensus_3159363_3157924

10. Aldehyde:NADP+ oxidoreductase, EC 1.2.1.5
   H2O + NADP + alpha-Tolualdehyde <=> H+ + NADPH + PACT  (cytosol)
   Genes: gnl_DSMZ_unitig_0_quiver_consensus_1029169_1030602 or gnl_DSMZ_unitig_0_quiver_consensus_1041464_1042942 or gnl_DSMZ_unitig_0_quiver_consensus_1611197_1609722 or gnl_DSMZ_unitig_0_quiver_consensus_2522847_2521372 or gnl_DSMZ_unitig_0_quiver_consensus_2972428_2973930 or gnl_DSMZ_unitig_0_quiver_consensus_3159363_3157924

11. 3,4-Dihydroxyphenylacetaldehyde:NAD+ oxidoreductase, EC 1.2.1.29
   H2O + NAD + Protocatechuatealdehyde <=> 2 H+ + NADH + Homoprotocatechuate  (cytosol)
   Genes: gnl_DSMZ_unitig_0_quiver_consensus_1029169_1030602 or gnl_DSMZ_unitig_0_quiver_consensus_1041506_1042924 or gnl_DSMZ_unitig_0_quiver_consensus_1611197_1609722 or gnl_DSMZ_unitig_0_quiver_consensus_2522847_2521372 or gnl_DSMZ_unitig_0_quiver_consensus_2972428_2973930 or gnl_DSMZ_unitig_0_quiver_consensus_3159363_3157924

12. 3,4-Dihydroxyphenylacetaldehyde:NADP+ oxidoreductase, EC 1.2.1.5
   H2O + NADP + Protocatechuatealdehyde <=> 2 H+ + NADPH + Homoprotocatechuate  (cytosol)
   Genes: gnl_DSMZ_unitig_0_quiver_consensus_1029169_1030602 or gnl_DSMZ_unitig_0_quiver_consensus_1041464_1042942 or gnl_DSMZ_unitig_0_quiver_consensus_1611197_1609722 or gnl_DSMZ_unitig_0_quiver_consensus_2522847_2521372 or gnl_DSMZ_unitig_0_quiver_consensus_2972428_2973930 or gnl_DSMZ_unitig_0_quiver_consensus_3159363_3157924

13. 4-Hydroxyphenylethanol:NAD+ oxidoreductase, EC 1.1.1.1
   NAD + Tyrosol <=> H+ + NADH + 4-Hydroxyphenylacetaldehyde  (cytosol)
   Genes: gnl_DSMZ_unitig_0_quiver_consensus_2972140_2971001

14. 4-Hydroxyphenylacetaldehyde:NAD+ oxidoreductase, EC 1.2.1.29
   H2O + NAD + 4-Hydroxyphenylacetaldehyde <=> 2 H+ + NADH + 4-Hydroxyphenylacetate  (cytosol)
   Genes: gnl_DSMZ_unitig_0_quiver_consensus_1029175_1030575 or gnl_DSMZ_unitig_0_quiver_consensus_1041464_1042942 or gnl_DSMZ_unitig_0_quiver_consensus_1611197_1609722 or gnl_DSMZ_unitig_0_quiver_consensus_2522847_2521372 or gnl_DSMZ_unitig_0_quiver_consensus_2972428_2973930 or gnl_DSMZ_unitig_0_quiver_consensus_3159396_3157924

15. 4-Hydroxyphenylacetaldehyde:NADP+ oxidoreductase, EC 1.2.1.5
   H2O + NADP + 4-Hydroxyphenylacetaldehyde <=> 2 H+ + NADPH + 4-Hydroxyphenylacetate  (cytosol)
   Genes: gnl_DSMZ_unitig_0_quiver_consensus_1029169_1030602 or gnl_DSMZ_unitig_0_quiver_consensus_1041464_1042942 or gnl_DSMZ_unitig_0_quiver_consensus_1611197_1609722 or gnl_DSMZ_unitig_0_quiver_consensus_2522847_2521372 or gnl_DSMZ_unitig_0_quiver_consensus_2972428_2973930 or gnl_DSMZ_unitig_0_quiver_consensus_3159363_3157924

16. rxn03282, EC 1.1.1.1
   NAD + 5beta-Cholestane-3alpha,7alpha,26-triol <=> H+ + NADH + 3alpha,7alpha-Dihydroxy-5beta-cholestan-26-al  (cytosol)
   Genes: gnl_DSMZ_unitig_0_quiver_consensus_2972140_2971001

17. 3,4-Dihydroxyphenylethyleneglycol:NAD+ oxidoreductase, EC 1.1.1.1
   NAD + 3,4-Dihydroxyphenylethyleneglycol <=> H+ + NADH + 3,4-Dihydroxymandelaldehyde  (cytosol)
   Genes: gnl_DSMZ_unitig_0_quiver_consensus_2972140_2971001

18. 3,4-Dihydroxymandelaldehyde:NAD+ oxidoreductase, EC 1.2.1.5
   H2O + NAD + 3,4-Dihydroxymandelaldehyde <=> 2 H+ + NADH + Dihydroxymandelic acid  (cytosol)
   Genes: gnl_DSMZ_unitig_0_quiver_consensus_1029169_1030602 or gnl_DSMZ_unitig_0_quiver_consensus_1041506_1042924 or gnl_DSMZ_unitig_0_quiver_consensus_1611197_1609722 or gnl_DSMZ_unitig_0_quiver_consensus_2522847_2521372 or gnl_DSMZ_unitig_0_quiver_consensus_2972428_2973930 or gnl_DSMZ_unitig_0_quiver_consensus_3159363_3157924

19. 3,4-Dihydroxymandelaldehyde:NADP+ oxidoreductase, EC 1.2.1.5
   H2O + NADP + 3,4-Dihydroxymandelaldehyde <=> 2 H+ + NADPH + Dihydroxymandelic acid  (cytosol)
   Genes: gnl_DSMZ_unitig_0_quiver_consensus_1029169_1030602 or gnl_DSMZ_unitig_0_quiver_consensus_1041464_1042942 or gnl_DSMZ_unitig_0_quiver_consensus_1611197_1609722 or gnl_DSMZ_unitig_0_quiver_consensus_2522847_2521372 or gnl_DSMZ_unitig_0_quiver_consensus_2972428_2973930 or gnl_DSMZ_unitig_0_quiver_consensus_3159363_3157924

20. 3-Methoxy-4-hydroxyphenylacetaldehyde:NAD+ oxidoreductase, EC 1.2.1.5
   H2O + NAD + 3-Methoxy-4-hydroxyphenylacetaldehyde <=> 2 H+ + NADH + Homovanillate  (cytosol)
   Genes: gnl_DSMZ_unitig_0_quiver_consensus_1029169_1030602 or gnl_DSMZ_unitig_0_quiver_consensus_1041464_1042942 or gnl_DSMZ_unitig_0_quiver_consensus_1611197_1609722 or gnl_DSMZ_unitig_0_quiver_consensus_2522847_2521372 or gnl_DSMZ_unitig_0_quiver_consensus_2972428_2973930 or gnl_DSMZ_unitig_0_quiver_consensus_3159363_3157924

21. 3-Methoxy-4-hydroxyphenylacetaldehyde:NADP+ oxidoreductase, EC 1.2.1.5
   H2O + NADP + 3-Methoxy-4-hydroxyphenylacetaldehyde <=> 2 H+ + NADPH + Homovanillate  (cytosol)
   Genes: gnl_DSMZ_unitig_0_quiver_consensus_1029169_1030602 or gnl_DSMZ_unitig_0_quiver_consensus_1041464_1042942 or gnl_DSMZ_unitig_0_quiver_consensus_1611197_1609722 or gnl_DSMZ_unitig_0_quiver_consensus_2522847_2521372 or gnl_DSMZ_unitig_0_quiver_consensus_2972428_2973930 or gnl_DSMZ_unitig_0_quiver_consensus_3159363_3157924

22. 3-Methoxy-4-hydroxyphenylglycolaldehyde:NAD+ oxidoreductase, EC 1.2.1.5
   H2O + NAD + 3-Methoxy-4-hydroxyphenylglycolaldehyde <=> 2 H+ + NADH + Vanillylmandelic acid  (cytosol)
   Genes: gnl_DSMZ_unitig_0_quiver_consensus_1029169_1030602 or gnl_DSMZ_unitig_0_quiver_consensus_1041506_1042924 or gnl_DSMZ_unitig_0_quiver_consensus_1611197_1609722 or gnl_DSMZ_unitig_0_quiver_consensus_2522847_2521372 or gnl_DSMZ_unitig_0_quiver_consensus_2972428_2973930 or gnl_DSMZ_unitig_0_quiver_consensus_3159363_3157924

23. 3-Methoxy-4-hydroxyphenylglycolaldehyde:NADP+ oxidoreductase, EC 1.2.1.5
   H2O + NADP + 3-Methoxy-4-hydroxyphenylglycolaldehyde <=> 2 H+ + NADPH + Vanillylmandelic acid  (cytosol)
   Genes: gnl_DSMZ_unitig_0_quiver_consensus_1029169_1030602 or gnl_DSMZ_unitig_0_quiver_consensus_1041464_1042942 or gnl_DSMZ_unitig_0_quiver_consensus_1611197_1609722 or gnl_DSMZ_unitig_0_quiver_consensus_2522847_2521372 or gnl_DSMZ_unitig_0_quiver_consensus_2972428_2973930 or gnl_DSMZ_unitig_0_quiver_consensus_3159363_3157924

24. 3-Methylimidazole acetaldehyde:NAD+ oxidoreductase, EC 1.2.1.5
   H2O + NAD + Methylimidazoleacetaldehyde <=> 2 H+ + NADH + Methylimidazoleacetate  (cytosol)
   Genes: gnl_DSMZ_unitig_0_quiver_consensus_1029169_1030602 or gnl_DSMZ_unitig_0_quiver_consensus_1041464_1042942 or gnl_DSMZ_unitig_0_quiver_consensus_1611197_1609722 or gnl_DSMZ_unitig_0_quiver_consensus_2522847_2521372 or gnl_DSMZ_unitig_0_quiver_consensus_2972428_2973930 or gnl_DSMZ_unitig_0_quiver_consensus_3159363_3157924

25. 3-Methylbutanol:NAD(P) oxidoreductase, EC 1.1.1.1
   NAD + Isoamyl alcohol <=> H+ + NADH + 3-Methylbutanal  (cytosol)
   Genes: gnl_DSMZ_unitig_0_quiver_consensus_2972140_2971001

26. 1-hydroxymethylnaphthalene:NAD+ oxidoreductase, EC 1.1.1.1
   NAD + 1-Naphthalenemethanol <=> H+ + NADH + 1-Naphthaldehyde  (cytosol)
   Genes: gnl_DSMZ_unitig_0_quiver_consensus_2972140_2971001

27. (2-naphthyl)methanol:NAD+ oxidoreductase, EC 1.1.1.1
   NAD + (2-Naphthyl)methanol <=> H+ + NADH + 2-Naphthaldehyde  (cytosol)
   Genes: gnl_DSMZ_unitig_0_quiver_consensus_2972140_2971001

28. Chloral:NAD(P)+ oxidoreductase, EC 1.2.1.5
   NAD + Chloral hydrate => 2 H+ + NADH + Trichloroacetate  (cytosol)
   Genes: gnl_DSMZ_unitig_0_quiver_consensus_1029169_1030602 or gnl_DSMZ_unitig_0_quiver_consensus_1041464_1042942 or gnl_DSMZ_unitig_0_quiver_consensus_1611197_1609722 or gnl_DSMZ_unitig_0_quiver_consensus_2522847_2521372 or gnl_DSMZ_unitig_0_quiver_consensus_2972428_2973930 or gnl_DSMZ_unitig_0_quiver_consensus_3159363_3157924

29. Trichloroethanol:NAD+ oxidoreductase, EC 1.1.1.1
   H+ + NADH + Chloral hydrate => H2O + NAD + Trichloroethanol  (cytosol)
   Genes: gnl_DSMZ_unitig_0_quiver_consensus_2972140_2971001

30. aldehyde dehydrogenase [NAD(P)+], EC 1.2.1.5
   H2O + NAD + Butanal => 2 H+ + NADH + Butyrate  (cytosol)
   Genes: gnl_DSMZ_unitig_0_quiver_consensus_1029169_1030602 or gnl_DSMZ_unitig_0_quiver_consensus_1041464_1042942 or gnl_DSMZ_unitig_0_quiver_consensus_1611197_1609722 or gnl_DSMZ_unitig_0_quiver_consensus_2522847_2521372 or gnl_DSMZ_unitig_0_quiver_consensus_2972428_2973930 or gnl_DSMZ_unitig_0_quiver_consensus_3159363_3157924

31. aldehyde dehydrogenase (indole-3-acetaldehyde, NADP), mitochondrial, EC 1.2.1.5
   H2O + NADP + Indoleacetaldehyde <=> 2 H+ + NADPH + Indoleacetate  (cytosol)
   Genes: gnl_DSMZ_unitig_0_quiver_consensus_1029169_1030602 or gnl_DSMZ_unitig_0_quiver_consensus_1041464_1042942 or gnl_DSMZ_unitig_0_quiver_consensus_1611197_1609722 or gnl_DSMZ_unitig_0_quiver_consensus_2522847_2521372 or gnl_DSMZ_unitig_0_quiver_consensus_2972428_2973930 or gnl_DSMZ_unitig_0_quiver_consensus_3159363_3157924

32. aldehyde dehydrogenase [NAD(P)+], EC 1.2.1.5
   H2O + NAD + Decanal <=> 2 H+ + NADH + Decanoate  (cytosol)
   Genes: gnl_DSMZ_unitig_0_quiver_consensus_1029169_1030602 or gnl_DSMZ_unitig_0_quiver_consensus_1041464_1042942 or gnl_DSMZ_unitig_0_quiver_consensus_1611197_1609722 or gnl_DSMZ_unitig_0_quiver_consensus_2522847_2521372 or gnl_DSMZ_unitig_0_quiver_consensus_2972428_2973930 or gnl_DSMZ_unitig_0_quiver_consensus_3159363_3157924

33. aldehyde dehydrogenase [NAD(P)+], EC 1.2.1.5
   H2O + NAD + Dodecanal <=> 2 H+ + NADH + ddca  (cytosol)
   Genes: gnl_DSMZ_unitig_0_quiver_consensus_1029169_1030602 or gnl_DSMZ_unitig_0_quiver_consensus_1041464_1042942 or gnl_DSMZ_unitig_0_quiver_consensus_1611197_1609722 or gnl_DSMZ_unitig_0_quiver_consensus_2522847_2521372 or gnl_DSMZ_unitig_0_quiver_consensus_2972428_2973930 or gnl_DSMZ_unitig_0_quiver_consensus_3159363_3157924

34. aldehyde dehydrogenase [NAD(P)+], EC 1.2.1.5
   H2O + NAD + tetradecanal <=> 2 H+ + NADH + Myristic acid  (cytosol)
   Genes: gnl_DSMZ_unitig_0_quiver_consensus_1029169_1030602 or gnl_DSMZ_unitig_0_quiver_consensus_1041464_1042942 or gnl_DSMZ_unitig_0_quiver_consensus_1611197_1609722 or gnl_DSMZ_unitig_0_quiver_consensus_2522847_2521372 or gnl_DSMZ_unitig_0_quiver_consensus_2972428_2973930 or gnl_DSMZ_unitig_0_quiver_consensus_3159363_3157924

35. aldehyde dehydrogenase [NAD(P)+], EC 1.2.1.5
   H2O + NAD + pentanal <=> 2 H+ + NADH + Valerate  (cytosol)
   Genes: gnl_DSMZ_unitig_0_quiver_consensus_1029169_1030602 or gnl_DSMZ_unitig_0_quiver_consensus_1041464_1042942 or gnl_DSMZ_unitig_0_quiver_consensus_1611197_1609722 or gnl_DSMZ_unitig_0_quiver_consensus_2522847_2521372 or gnl_DSMZ_unitig_0_quiver_consensus_2972428_2973930 or gnl_DSMZ_unitig_0_quiver_consensus_3159363_3157924

36. aldehyde dehydrogenase [NAD(P)+], EC 1.2.1.5
   H2O + NAD + hexanal <=> 2 H+ + NADH + Hexanoate  (cytosol)
   Genes: gnl_DSMZ_unitig_0_quiver_consensus_1029169_1030602 or gnl_DSMZ_unitig_0_quiver_consensus_1041464_1042942 or gnl_DSMZ_unitig_0_quiver_consensus_1611197_1609722 or gnl_DSMZ_unitig_0_quiver_consensus_2522847_2521372 or gnl_DSMZ_unitig_0_quiver_consensus_2972428_2973930 or gnl_DSMZ_unitig_0_quiver_consensus_3159363_3157924

37. aldehyde dehydrogenase [NAD(P)+], EC 1.2.1.5
   H2O + NAD + Heptanal <=> 2 H+ + NADH + HPA  (cytosol)
   Genes: gnl_DSMZ_unitig_0_quiver_consensus_1029169_1030602 or gnl_DSMZ_unitig_0_quiver_consensus_1041464_1042942 or gnl_DSMZ_unitig_0_quiver_consensus_1611197_1609722 or gnl_DSMZ_unitig_0_quiver_consensus_2522847_2521372 or gnl_DSMZ_unitig_0_quiver_consensus_2972428_2973930 or gnl_DSMZ_unitig_0_quiver_consensus_3159363_3157924

38. aldehyde dehydrogenase [NAD(P)+], EC 1.2.1.5
   H2O + NAD + nonanal <=> 2 H+ + NADH + Nonanoate  (cytosol)
   Genes: gnl_DSMZ_unitig_0_quiver_consensus_1029169_1030602 or gnl_DSMZ_unitig_0_quiver_consensus_1041464_1042942 or gnl_DSMZ_unitig_0_quiver_consensus_1611197_1609722 or gnl_DSMZ_unitig_0_quiver_consensus_2522847_2521372 or gnl_DSMZ_unitig_0_quiver_consensus_2972428_2973930 or gnl_DSMZ_unitig_0_quiver_consensus_3159363_3157924

39. alcophosphamide:NAD+ oxidoreductase, EC 1.1.1.1
   H+ + NADH + Aldophosphamide <=> NAD + Alcophosphamide  (cytosol)
   Genes: gnl_DSMZ_unitig_0_quiver_consensus_2972140_2971001

40. carboxyphosphamide:NAD+ oxidoreductase, EC 1.2.1.5
   H2O + NAD + Aldophosphamide <=> 2 H+ + NADH + Carboxyphosphamide  (cytosol)
   Genes: gnl_DSMZ_unitig_0_quiver_consensus_1029169_1030602 or gnl_DSMZ_unitig_0_quiver_consensus_1041464_1042942 or gnl_DSMZ_unitig_0_quiver_consensus_1611197_1609722 or gnl_DSMZ_unitig_0_quiver_consensus_2522847_2521372 or gnl_DSMZ_unitig_0_quiver_consensus_2972428_2973930 or gnl_DSMZ_unitig_0_quiver_consensus_3159363_3157924

41. carboxyphosphamide:NADP+ oxidoreductase, EC 1.2.1.5
   H2O + NADP + Aldophosphamide <=> 2 H+ + NADPH + Carboxyphosphamide  (cytosol)
   Genes: gnl_DSMZ_unitig_0_quiver_consensus_1029169_1030602 or gnl_DSMZ_unitig_0_quiver_consensus_1041464_1042942 or gnl_DSMZ_unitig_0_quiver_consensus_1611197_1609722 or gnl_DSMZ_unitig_0_quiver_consensus_2522847_2521372 or gnl_DSMZ_unitig_0_quiver_consensus_2972428_2973930 or gnl_DSMZ_unitig_0_quiver_consensus_3159363_3157924

42. 2-phenyl-1,3-propanediol monocarbamate:NAD+ oxidoreductase, EC 1.1.1.1
   NAD + 2-Phenyl-1,3-propanediol monocarbamate <=> H+ + NADH + 3-Carbamoyl-2-phenylpropionaldehyde  (cytosol)
   Genes: gnl_DSMZ_unitig_0_quiver_consensus_2972140_2971001

43. 3-carbamoyl-2-phenylpropionaldehyde:NAD+ oxidoreductase, EC 1.2.1.5
   H2O + NAD + 3-Carbamoyl-2-phenylpropionaldehyde <=> 2 H+ + NADH + 3-Carbamoyl-2-phenylpropionic acid  (cytosol)
   Genes: gnl_DSMZ_unitig_0_quiver_consensus_1029169_1030602 or gnl_DSMZ_unitig_0_quiver_consensus_1041464_1042942 or gnl_DSMZ_unitig_0_quiver_consensus_1611197_1609722 or gnl_DSMZ_unitig_0_quiver_consensus_2522847_2521372 or gnl_DSMZ_unitig_0_quiver_consensus_2972428_2973930 or gnl_DSMZ_unitig_0_quiver_consensus_3159363_3157924

44. 4-hydroxy-5-phenyltetrahydro-1,3-oxazin-2-one:NAD+ oxidoreductase, EC 1.1.1.1
   NAD + 4-Hydroxy-5-phenyltetrahydro-1,3-oxazin-2-one <=> H+ + NADH + 5-Phenyl-1,3-oxazinane-2,4-dione  (cytosol)
   Genes: gnl_DSMZ_unitig_0_quiver_consensus_2972140_2971001

45. trans-3-Chloro-2-propene-1-ol:NAD+ oxidoreductase, EC 1.1.1.1
   NAD + trans-3-Chloro-2-propene-1-ol <=> H+ + NADH + 3-Chloroallyl aldehyde  (cytosol)
   Genes: gnl_DSMZ_unitig_0_quiver_consensus_2972140_2971001

46. cis-3-Chloro-2-propene-1-ol:NAD+ oxidoreductase, EC 1.1.1.1
   NAD + cis-3-Chloro-2-propene-1-ol <=> H+ + NADH + cis-3-Chloroallyl aldehyde  (cytosol)
   Genes: gnl_DSMZ_unitig_0_quiver_consensus_2972140_2971001

Genes: gnl_DSMZ_unitig_0_quiver_consensus_1029169_1030602, gnl_DSMZ_unitig_0_quiver_consensus_1041506_1042924, gnl_DSMZ_unitig_0_quiver_consensus_1611197_1609722, gnl_DSMZ_unitig_0_quiver_consensus_2522847_2521372, gnl_DSMZ_unitig_0_quiver_consensus_2972428_2973930, gnl_DSMZ_unitig_0_quiver_consensus_3159363_3157924, gnl_DSMZ_unitig_0_quiver_consensus_1041464_1042942, gnl_DSMZ_unitig_0_quiver_consensus_2972140_2971001, gnl_DSMZ_unitig_0_quiver_consensus_1029175_1030575, gnl_DSMZ_unitig_0_quiver_consensus_3103275_3102448, gnl_DSMZ_unitig_0_quiver_consensus_3231170_3232030, gnl_DSMZ_unitig_0_quiver_consensus_2963913_2965154, gnl_DSMZ_unitig_0_quiver_consensus_1029145_1030572, gnl_DSMZ_unitig_0_quiver_consensus_1041515_1042930, gnl_DSMZ_unitig_0_quiver_consensus_2522823_2521333, gnl_DSMZ_unitig_0_quiver_consensus_3159396_3157924

Subsystem: L-tryptophan degradation V (side chain pathway)